Arginine and proline metabolism in Ruminococcus albus (strain ATCC 27210 / DSM 20455 / JCM 14654 / NCDO 2250 / 7)
Subsystem of Path2Models BMID000000141664, a genome-scale metabolic model of Ruminococcus albus (strain ATCC 27210 / DSM 20455 / JCM 14654 / NCDO 2250 / 7). It holds 31 reactions and 27 genes.
The model assigns no subsystems; reactions are grouped by the KEGG pathway of their KEGG reaction, so a group may be only a fragment of its pathway. Arrows are two-way because the pipeline did not curate directions.

1. 2-(Nomega-L-arginino)succinate arginine-lyase (fumarate-forming), EC 4.3.2.1
   L-argininium(1+) + fumarate(2-) <-> (N(omega)-L-arginino)succinate(1-)  (intracellular)
   Genes: Rumal_2070

2. L-Citrulline:L-aspartate ligase (AMP-forming), EC 6.3.4.5
   H(+) + diphosphate(3-) + AMP + (N(omega)-L-arginino)succinate(1-) <-> L-citrulline zwitterion + ATP + L-aspartate(1-)  (intracellular)
   Genes: Rumal_2068

3. Carbamoyl-phosphate:L-ornithine carbamoyltransferase, EC 2.1.3.3
   H(+) + L-citrulline zwitterion + phosphate <-> L-ornithinium(1+) + carbamoyl phosphate(2-)  (intracellular)
   Genes: Rumal_2083

4. N2-Acetyl-L-ornithine:L-glutamate N-acetyltransferase, EC 2.3.1.35
   L-ornithinium(1+) + N-acetyl-L-glutamate(2-) <-> N(2)-acetyl-L-ornithine zwitterion + L-glutamate  (intracellular)
   Genes: Rumal_2074

5. N2-Acetyl-L-ornithine:2-oxoglutarate aminotransferase, EC 2.6.1.11
   2-oxoglutarate + N(2)-acetyl-L-ornithine zwitterion <-> 2-acetamido-5-oxopentanoate + L-glutamate  (intracellular)
   Genes: Rumal_2081

6. N-acetyl-L-glutamate-5-semialdehyde:NADP+ 5-oxidoreductase (phosphrylating), EC 1.2.1.38
   H(+) + N-acetyl-L-gamma-glutamyl phosphate(3-) + NADPH <-> 2-acetamido-5-oxopentanoate + NADP(+) + phosphate  (intracellular)
   Genes: Rumal_2072

7. L-Glutamate:NADP+ oxidoreductase (deaminating), EC 1.4.1.13, 1.4.1.2, 1.4.1.3, 1.4.1.4
   H2O + NADP(+) + L-glutamate <-> H(+) + NH4(+) + 2-oxoglutarate + NADPH  (intracellular)
   Genes: Rumal_0998 or Rumal_2461 or Rumal_1489 or Rumal_2004 or Rumal_2198

8. L-glutamate:NAD+ oxidoreductase (deaminating), EC 1.4.1.2, 1.4.1.3, 1.4.1.4
   H2O + NAD(+) + L-glutamate <-> H(+) + NADH(2-) + NH4(+) + 2-oxoglutarate  (intracellular)
   Genes: Rumal_0998 or Rumal_2461 or Rumal_1489 or Rumal_2004 or Rumal_2198

9. L-Proline:NAD+ 5-oxidoreductase, EC 1.5.1.2, 1.5.99.8
   H(+) + H(+) + NADH(2-) + (S)-1-pyrroline-5-carboxylate <-> L-proline + NAD(+)  (intracellular)
   Genes: Rumal_2490

10. trans-4-Hydroxy-L-proline:NAD+ 5-oxidoreductase, EC 1.5.1.12, 1.5.1.2
   H(+) + H(+) + NADH(2-) + 1-pyrroline-3-hydroxy-5-carboxylate <-> NAD(+) + trans-4-hydroxy-L-proline zwitterion  (intracellular)
   Genes: Rumal_2490

11. trans-4-Hydroxy-L-proline:NADP+ 5-oxidoreductase, EC 1.5.1.12, 1.5.1.2
   H(+) + H(+) + NADPH + 1-pyrroline-3-hydroxy-5-carboxylate <-> NADP(+) + trans-4-hydroxy-L-proline zwitterion  (intracellular)
   Genes: Rumal_2490

12. trans-4-Hydroxy-L-proline:(acceptor) oxidoreductase, EC 1.5.-.-, 1.5.1.12, 1.5.99.8
   H(+) + FADH2 + 1-pyrroline-3-hydroxy-5-carboxylate <-> trans-4-hydroxy-L-proline zwitterion + FAD  (intracellular)
   Genes: Rumal_2490

13. L-Proline:NADP+ 5-oxidoreductase, EC 1.5.1.2
   2 H(+) + (S)-1-pyrroline-5-carboxylate + NADPH <-> L-proline + NADP(+)  (intracellular)
   Genes: Rumal_2490

14. L-glutamate-5-semialdehyde:NADP+ 5-oxidoreductase (phosphorylating), EC 1.2.1.41
   H(+) + L-gamma-glutamyl phosphate(2-) + NADPH <-> L-glutamic 5-semialdehyde zwitterion + NADP(+) + phosphate  (intracellular)
   Genes: Rumal_2950

15. L-proline:(acceptor) oxidoreductase, EC 1.5.99.8
   H(+) + AH2 + (S)-1-pyrroline-5-carboxylate <-> L-proline + an oxidized electron acceptor  (intracellular)
   Genes: Rumal_2490

16. Urea amidohydrolase, EC 3.5.1.5
   2 H(+) + urea + H2O <-> CO(2) + 2 NH4(+)  (intracellular)
   Genes: Rumal_1003

17. S-adenosyl-L-methionine carboxy-lyase [(5-deoxy-5-adenosyl)(3-aminopropyl)methylsulfonium-forming], EC 4.1.1.50
   H(+) + S-adenosyl-L-methionine <-> CO(2) + S-adenosylmethioninaminium  (intracellular)
   Genes: Rumal_1220

18. S-adenosylmethioninamine:putrescine 3-aminopropyltransferase, EC 2.5.1.16
   H(+) + spermidine(3+) + 5'-S-methyl-5'-thioadenosine <-> putrescine + S-adenosylmethioninaminium  (intracellular)
   Genes: Rumal_1226

19. S-adenosylmethioninamine:spermidine 3-aminopropyltransferase, EC 2.5.1.16, 2.5.1.22
   H(+) + 5'-S-methyl-5'-thioadenosine + spermine(4+) <-> spermidine(3+) + S-adenosylmethioninaminium  (intracellular)
   Genes: Rumal_1226

20. carboxyspermidine carboxy-lyase (spermidine-forming), EC 4.1.1.-, 4.1.1.96
   H(+) + carboxyspermidine <-> spermidine(3+) + CO(2)  (intracellular)
   Genes: Rumal_2882

21. carboxynorspermidine carboxy-lyase (norspermidine-forming), EC 4.1.1.-, 4.1.1.96
   H(+) + carboxynorspermidine <-> CO(2) + bis(3-azaniumylpropyl)azanium  (intracellular)
   Genes: Rumal_2882

22. Agmatine amidinohydrolase, EC 3.5.3.11
   H2O + agmatinium(2+) <-> urea + putrescine  (intracellular)
   Genes: Rumal_1229

23. acetyl-CoA:putrescine N-acetyltransferase, EC 2.3.1.57
   H(+) + N-acetylputrescinium + CoA <-> putrescine + acetyl-CoA(4-)  (intracellular)
   Genes: Rumal_1851

24. acetyl-CoA:L-glutamate N-acetyltransferase, EC 2.1.4.1, 2.3.1.1
   H(+) + CoA + N-acetyl-L-glutamate(2-) <-> acetyl-CoA(4-) + L-glutamate  (intracellular)
   Genes: Rumal_2074

25. L-Glutamate:ammonia ligase (ADP-forming), EC 6.3.1.2
   H(+) + L-glutamine zwitterion + ADP + phosphate <-> NH4(+) + ATP + L-glutamate  (intracellular)
   Genes: Rumal_0216 or Rumal_2615

26. ATP:L-glutamate 5-phosphotransferase, EC 2.7.2.11
   ATP + L-glutamate <-> L-gamma-glutamyl phosphate(2-) + ADP  (intracellular)
   Genes: Rumal_2954

27. L-Glutamine amidohydrolase, EC 1.4.1.13, 1.4.7.1, 3.5.1.2, 3.5.1.38, 4.3.3.6, 6.3.5.4, 6.3.5.5
   H2O + L-glutamine zwitterion <-> NH4(+) + L-glutamate  (intracellular)
   Genes: Rumal_0216 or Rumal_2615

28. N-Acetylputrescine acetylhydrolase, EC 3.5.1.62
   putrescine + acetate <-> N-acetylputrescinium + H2O  (intracellular)
   Genes: Rumal_1851

29. N2-Acetyl-L-ornithine amidohydrolase, EC 3.5.1.14, 3.5.1.16
   H2O + N(2)-acetyl-L-ornithine zwitterion <-> L-ornithinium(1+) + acetate  (intracellular)
   Genes: Rumal_2074

30. ATP:N-acetyl-L-glutamate 5-phosphotransferase, EC 2.7.2.8
   ATP + N-acetyl-L-glutamate(2-) <-> N-acetyl-L-gamma-glutamyl phosphate(3-) + ADP  (intracellular)
   Genes: Rumal_2077

31. D-4-Hydroxy-2-oxoglutarate glyoxylate-lyase, EC 4.1.1.3, 4.1.2.14, 4.1.3.16
   pyruvate + glyoxylate <-> D-4-hydroxy-2-oxoglutarate  (intracellular)
   Genes: Rumal_0626 or Rumal_1190 or Rumal_0191 or Rumal_2182